Cardiolipin Biosynthesis CL(18:1(11Z)/18:1(11Z)/18:2(9Z,12Z)/16:1(9Z)) (SMP0028557, PW029434)

Organism: Homo sapiens
Category: Metabolite Pathway / Metabolic

Summary
Cardiolipin (CL) is an important component of the inner mitochondrial membrane where it constitutes about 20% of the total lipid composition. It is essential for the optimal function of numerous enzymes that are involved in mitochondrial energy metabolism. (Wikipedia) Cardiolipin biosynthesis occurs mainly in the mitochondria, but there also exists an alternative synthesis route for CDP-diacylglycerol that takes place in the endoplasmic reticulum. This second route may supplement this pathway. All membrane-localized enzymes are coloured dark green in the image. First, dihydroxyacetone phosphate (or glycerone phosphate) from glycolysis is used by the cytosolic enzyme glycerol-3-phosphate dehydrogenase [NAD(+)] to synthesize sn-glycerol 3-phosphate. Second, the mitochondrial outer membrane enzyme glycerol-3-phosphate acyltransferase esterifies an acyl-group to the sn-1 position of sn-glycerol 3-phosphate to form 1-acyl-sn-glycerol 3-phosphate (lysophosphatidic acid or LPA). Third, the enzyme 1-acyl-sn-glycerol-3-phosphate acyltransferase converts LPA into phosphatidic acid (PA or 1,2-diacyl-sn-glycerol 3-phosphate) by esterifying an acyl-group to the sn-2 position of the glycerol backbone. PA is then transferred to the inner mitochondrial membrane to continue cardiolipin synthesis. Fourth, magnesium-dependent phosphatidate cytidylyltransferase catalyzes the conversion of PA into CDP-diacylglycerol. Fifth, CDP-diacylglycerol--glycerol-3-phosphate 3-phosphatidyltransferase synthesizes phosphatidylglycerophosphate (PGP). Sixth, phosphatidylglycerophosphatase and protein-tyrosine phosphatase dephosphorylates PGP to form phosphatidylglycerol (PG). Last, cardiolipin synthase catalyzes the synthesis of cardiolipin by transferring a phosphatidyl group from a second CDP-diacylglycerol to PG. It requires a divalent metal cation cofactor.

Proteins
Phosphatidate cytidylyltransferase 2 (CDS2, O95674); Cardiolipin synthase (CRLS1, Q9UJA2); CDP-diacylglycerol--glycerol-3-phosphate 3-phosphatidyltransferase, mitochondrial (PGS1, Q32NB8); Glycerol-3-phosphate acyltransferase 1, mitochondrial (GPAM, Q9HCL2); Glycerol-3-phosphate dehydrogenase [NAD(+)], cytoplasmic (GPD1, P21695); Phosphatidylglycerophosphatase and protein-tyrosine phosphatase 1 (PTPMT1, Q8WUK0); 1-acyl-sn-glycerol-3-phosphate acyltransferase epsilon (AGPAT5, Q9NUQ2)

Metabolites
CDP-DG(18:1(11Z)/18:1(11Z)); CDP-DG(18:2(9Z,12Z)/16:1(9Z)); CL(18:1(11Z)/18:1(11Z)/18:2(9Z,12Z)/16:1(9Z)); Coenzyme A; Cytidine monophosphate; Cytidine triphosphate; Dihydroxyacetone phosphate; Glycerol 3-phosphate; Hydrogen Ion; LPA(18:1(11Z)/0:0); NAD; NADH; PA(18:1(11Z)/18:1(11Z)); PG(18:1(11Z)/18:1(11Z)); PGP(18:1(11Z)/18:1(11Z)); Phosphate; Pyrophosphate; Water; cis-Vaccenoyl-CoA

Steps
1. NADH + Dihydroxyacetone phosphate + Hydrogen Ion => NAD + Glycerol 3-phosphate; catalysed by Glycerol-3-phosphate dehydrogenase [NAD(+)], cytoplasmic (GPD1)
2. Glycerol 3-phosphate + cis-Vaccenoyl-CoA => Coenzyme A + LPA(18:1(11Z)/0:0); catalysed by Glycerol-3-phosphate acyltransferase 1, mitochondrial (GPAM)
3. LPA(18:1(11Z)/0:0) + cis-Vaccenoyl-CoA => Coenzyme A + PA(18:1(11Z)/18:1(11Z)); catalysed by 1-acyl-sn-glycerol-3-phosphate acyltransferase epsilon (AGPAT5)
4. Cytidine triphosphate + PA(18:1(11Z)/18:1(11Z)) => Pyrophosphate + CDP-DG(18:1(11Z)/18:1(11Z)); catalysed by Phosphatidate cytidylyltransferase 2 (CDS2); EC 2.7.7.41
5. CDP-DG(18:1(11Z)/18:1(11Z)) + Glycerol 3-phosphate => Cytidine monophosphate + PGP(18:1(11Z)/18:1(11Z)); catalysed by CDP-diacylglycerol--glycerol-3-phosphate 3-phosphatidyltransferase, mitochondrial (PGS1); EC 2.7.8.5
6. Water + PGP(18:1(11Z)/18:1(11Z)) => Phosphate + PG(18:1(11Z)/18:1(11Z)); catalysed by Phosphatidylglycerophosphatase and protein-tyrosine phosphatase 1 (PTPMT1)
7. CDP-DG(18:2(9Z,12Z)/16:1(9Z)) + PG(18:1(11Z)/18:1(11Z)) => Cytidine monophosphate + CL(18:1(11Z)/18:1(11Z)/18:2(9Z,12Z)/16:1(9Z)); catalysed by Cardiolipin synthase (CRLS1)

Linked pathways
Glycolysis via Dihydroxyacetone phosphate

References
PMID 16678169, PMID 21173190, PMID 22409430, PMID 18238778, PMID 16460752, PMID 24549054, PMID 7772607, PMID 14702039, PMID 17974005